One subsystem of C_beijerinckii_13821 (DriesClose/Validation-PaRMMoSaHN), a genome-scale metabolic model of an organism or community that the file does not name: 81 reactions and 12 genes.

1. Butanoate:CoA ligase (AMP-forming), EC 6.2.1.3
   ATP + CoA + Butyrate => PPi + H+ + AMP + Butyryl-CoA  (cytosol)
   Genes: EGBHEG_01720

2. Palmitate:CoA ligase (AMP-forming), EC 6.2.1.3
   ATP + CoA + Palmitate => PPi + H+ + AMP + Palmitoyl-CoA  (cytosol)
   Genes: EGBHEG_01720

3. FACOAL140(ISO), EC 6.2.1.3
   ATP + CoA + fa1 => PPi + AMP + fa1coa  (cytosol)
   Genes: EGBHEG_01720

4. FACOAL150(anteiso), EC 6.2.1.3
   ATP + CoA + fa4 => PPi + AMP + fa4coa  (cytosol)
   Genes: EGBHEG_01720

5. FACOAL150(ISO), EC 6.2.1.3
   ATP + CoA + fa3 => PPi + AMP + fa3coa  (cytosol)
   Genes: EGBHEG_01720

6. FACOAL160(ISO), EC 6.2.1.3
   ATP + CoA + fa6 => PPi + AMP + fa6coa  (cytosol)
   Genes: EGBHEG_01720

7. FACOAL170(anteiso), EC 6.2.1.3
   ATP + CoA + fa12 => PPi + AMP + fa12coa  (cytosol)
   Genes: EGBHEG_01720

8. FACOAL170(ISO), EC 6.2.1.3
   ATP + CoA + fa11 => PPi + AMP + fa11coa  (cytosol)
   Genes: EGBHEG_01720

9. (3R)-3-Hydroxybutanoyl-[acyl-carrier-protein] hydro-lyase, EC 4.2.1.59, 4.2.1.58, 4.2.1.60, 4.2.1.61
   (R)-3-Hydroxybutanoyl-[acyl-carrier protein] => H2O + But-2-enoyl-[acyl-carrier protein]  (cytosol)
   Genes: EGBHEG_18905

10. 3-hydroxyacyl-[acyl-carrier-protein] dehydratase (n-C4:0), EC 4.2.1.59, 4.2.1.58, 4.2.1.60, 4.2.1.61
   (R)-3-Hydroxyacyl-[acyl-carrier protein] <=> H2O + But-2-enoyl-[acyl-carrier protein]  (cytosol)
   Genes: EGBHEG_18905

11. (3R)-3-Hydroxybutanoyl-[acyl-carrier-protein] hydro-lyase, EC 2.3.1.86
   D-3-Hydroxyhexanoyl-[acp] <=> H2O + (2E)-Hexenoyl-[acp]  (cytosol)
   Genes: EGBHEG_01720 or EGBHEG_18905

12. (3R)-3-Hydroxypalmitoyl-[acyl-carrier-protein] hydro-lyase, EC 2.3.1.86
   R-3-hydroxypalmitoyl-acyl-carrierprotein- <=> H2O + (2E)-Hexadecenoyl-[acp]  (cytosol)
   Genes: EGBHEG_01720 or EGBHEG_18905

13. (3R)-3-Hydroxybutanoyl-[acyl-carrier-protein] hydro-lyase, EC 2.3.1.86
   (R)-3-Hydroxyoctanoyl-[acyl-carrier protein] => H2O + (2E)-Octenoyl-[acp]  (cytosol)
   Genes: EGBHEG_01720 or EGBHEG_18905

14. (3R)-3-Hydroxypalmitoyl-[acyl-carrier-protein] hydro-lyase, EC 2.3.1.86
   HMA <=> H2O + (2E)-Tetradecenoyl-[acp]  (cytosol)
   Genes: EGBHEG_01720 or EGBHEG_18905

15. (3R)-3-Hydroxypalmitoyl-[acyl-carrier-protein]:NADP+ oxidoreductase, EC 2.3.1.86
   NADP + R-3-hydroxypalmitoyl-acyl-carrierprotein- <=> H+ + NADPH + 3-oxohexadecanoyl-acp  (cytosol)
   Genes: EGBHEG_01720 or EGBHEG_12445 or EGBHEG_14800

16. (3R)-3-Hydroxyhexanoyl-[acyl-carrier-protein]:NADP+ oxidoreductase, EC 2.3.1.86
   NADP + D-3-Hydroxyhexanoyl-[acp] <=> H+ + NADPH + 3-Oxohexanoyl-[acp]  (cytosol)
   Genes: EGBHEG_01720 or EGBHEG_12445 or EGBHEG_14800

17. (3R)-3-Hydroxybutanoyl-[acyl-carrier protein]:NADP+ oxidoreductase, EC 2.3.1.86
   NADP + (R)-3-Hydroxybutanoyl-[acyl-carrier protein] <=> H+ + NADPH + Acetoacetyl-ACP  (cytosol)
   Genes: EGBHEG_01720 or EGBHEG_12445 or EGBHEG_14800

18. (3R)-3-Hydroxydodecanoyl-[acyl-carrier-protein]:NADP+ oxidoreductase, EC 2.3.1.86
   NADP + D-3-Hydroxydodecanoyl-[acp] <=> H+ + NADPH + 3-oxododecanoyl-acp  (cytosol)
   Genes: EGBHEG_01720 or EGBHEG_12445 or EGBHEG_14800

19. (3R)-3-Hydroxyoctanoyl-[acyl-carrier-protein]:NADP+ oxidoreductase, EC 2.3.1.86
   NADP + (R)-3-Hydroxyoctanoyl-[acyl-carrier protein] <=> H+ + NADPH + 3-oxooctanoyl-acp  (cytosol)
   Genes: EGBHEG_01720 or EGBHEG_12445 or EGBHEG_14800

20. (3R)-3-Hydroxytetradecanoyl-[acyl-carrier-protein]:NADP+ oxidoreductase, EC 2.3.1.86
   NADP + HMA <=> H+ + NADPH + 3-oxotetradecanoyl-acp  (cytosol)
   Genes: EGBHEG_01720 or EGBHEG_12445 or EGBHEG_14800

21. Octanoyl-[acyl-carrier protein]:malonyl-[acyl-carrier-protein] C-acyltransferase (decarboxylating), EC 2.3.1.179, 2.3.1.41
   H+ + Octanoyl-ACP + Malonyl-acyl-carrierprotein- => CO2 + 3-oxodecanoyl-acp + ACP  (cytosol)
   Genes: EGBHEG_01720 or EGBHEG_11405 or EGBHEG_18875 or EGBHEG_18895 or EGBHEG_25505 or EGBHEG_25510 or EGBHEG_25580

22. (3R)-3-Hydroxydecanoyl-[acyl-carrier-protein]:NADP+ oxidoreductase, EC 2.3.1.86
   H+ + NADPH + 3-oxodecanoyl-acp => NADP + (R)-3-Hydroxydecanoyl-[acyl-carrier protein]  (cytosol)
   Genes: EGBHEG_01720 or EGBHEG_12445 or EGBHEG_14800

23. (3R)-3-Hydroxybutanoyl-[acyl-carrier-protein] hydro-lyase, EC 2.3.1.86
   (R)-3-Hydroxydecanoyl-[acyl-carrier protein] <=> H2O + (2E)-Decenoyl-[acp]  (cytosol)
   Genes: EGBHEG_01720 or EGBHEG_18905

24. Tetradecanoyl-[acyl-carrier protein]:malonyl-[acyl-carrier-protein] C-acyltransferase (decarboxylating), EC 2.3.1.179, 2.3.1.41
   H+ + Myristoyl-ACP + Malonyl-acyl-carrierprotein- => CO2 + 3-oxohexadecanoyl-acp + ACP  (cytosol)
   Genes: EGBHEG_01720 or EGBHEG_11405 or EGBHEG_18875 or EGBHEG_18895 or EGBHEG_25505 or EGBHEG_25510 or EGBHEG_25580

25. dodecanoyl-[acyl-carrier-protein]:malonyl-[acyl-carrier-protein] C-acyltransferase (decarboxylating), EC 2.3.1.179, 2.3.1.41
   H+ + Dodecanoyl-ACP + Malonyl-acyl-carrierprotein- => CO2 + 3-oxotetradecanoyl-acp + ACP  (cytosol)
   Genes: EGBHEG_01720 or EGBHEG_11405 or EGBHEG_18875 or EGBHEG_18895 or EGBHEG_25505 or EGBHEG_25510 or EGBHEG_25580

26. butyryl-[acyl-carrier protein]:malonyl-[acyl-carrier-protein] C-acyltransferase (decarboxylating), EC 2.3.1.179, 2.3.1.41
   H+ + Butyryl-ACP + Malonyl-acyl-carrierprotein- => CO2 + 3-Oxohexanoyl-[acp] + ACP  (cytosol)
   Genes: EGBHEG_01720 or EGBHEG_11405 or EGBHEG_18875 or EGBHEG_18895 or EGBHEG_25505 or EGBHEG_25510 or EGBHEG_25580

27. Acyl-[acyl-carrier-protein]:malonyl-[acyl-carrier-protein] C-acyltransferase (decarboxylating), EC 2.3.1.179, 2.3.1.41
   H+ + Malonyl-acyl-carrierprotein- + Acetyl-ACP => CO2 + Acetoacetyl-ACP + ACP  (cytosol)
   Genes: EGBHEG_01720 or EGBHEG_11405 or EGBHEG_18875 or EGBHEG_18895 or EGBHEG_25505 or EGBHEG_25510 or EGBHEG_25580

28. Decanoyl-[acyl-carrier protein]:malonyl-[acyl-carrier-protein] C-acyltransferase (decarboxylating), EC 2.3.1.179, 2.3.1.41
   H+ + Decanoyl-ACP + Malonyl-acyl-carrierprotein- => CO2 + 3-oxododecanoyl-acp + ACP  (cytosol)
   Genes: EGBHEG_01720 or EGBHEG_11405 or EGBHEG_18875 or EGBHEG_18895 or EGBHEG_25505 or EGBHEG_25510 or EGBHEG_25580

29. hexanoyl-[acyl-carrier protein]:malonyl-[acyl-carrier-protein] C-acyltransferase (decarboxylating), EC 2.3.1.179, 2.3.1.41
   H+ + Hexanoyl-ACP + Malonyl-acyl-carrierprotein- => CO2 + 3-oxooctanoyl-acp + ACP  (cytosol)
   Genes: EGBHEG_01720 or EGBHEG_11405 or EGBHEG_18875 or EGBHEG_18895 or EGBHEG_25505 or EGBHEG_25510 or EGBHEG_25580

30. Dodecanoyl-[acyl-carrier-protein] hydrolase, EC 3.1.2.21
   H2O + Dodecanoyl-ACP => H+ + ACP + ddca  (cytosol)
   Genes: EGBHEG_07090 or EGBHEG_20760

31. acyl-coenzyme A ligase, EC 6.2.1.3
   ATP + CoA + ddca => PPi + H+ + AMP + Lauroyl-CoA  (cytosol)
   Genes: EGBHEG_01720

32. (3R)-3-Hydroxypalmitoyl-[acyl-carrier protein] hydro-lyase, EC 4.2.1.59, 4.2.1.58, 4.2.1.60, 4.2.1.61
   R-3-hydroxypalmitoyl-acyl-carrierprotein- <=> H2O + 2-Hexadecenoyl-[acyl-carrier protein]  (cytosol)
   Genes: EGBHEG_18905

33. 3-oxoacyl-[acyl-carrier-protein] synthase (n-C12:1), EC 2.3.1.179, 2.3.1.41
   H+ + Malonyl-acyl-carrierprotein- + cis-dec-3-enoyl-[acyl-carrier protein] => CO2 + ACP + 3-oxo-cis-dodec-5-enoyl-[acyl-carrier protein]  (cytosol)
   Genes: EGBHEG_11405 or EGBHEG_18895 or EGBHEG_25505 or EGBHEG_25510

34. 3-oxoacyl-[acyl-carrier-protein] reductase (n-C12:1), EC 1.1.1.100
   H+ + NADPH + 3-oxo-cis-dodec-5-enoyl-[acyl-carrier protein] <=> NADP + (R)-3-hydroxy-cis-dodec-5-enoyl-[acyl-carrier protein]  (cytosol)
   Genes: EGBHEG_12445 or EGBHEG_14800

35. 3-hydroxyacyl-[acyl-carrier-protein] dehydratase (n-C12:1), EC 4.2.1.59, 4.2.1.58, 4.2.1.60, 4.2.1.61
   (R)-3-hydroxy-cis-dodec-5-enoyl-[acyl-carrier protein] => H2O + trans-3-cis-5-dodecenoyl-[acyl-carrier protein]  (cytosol)
   Genes: EGBHEG_18905

36. 3-oxoacyl-[acyl-carrier-protein] synthase (n-C14:1), EC 2.3.1.179, 2.3.1.41
   H+ + Malonyl-acyl-carrierprotein- + cis-dodec-5-enoyl-[acyl-carrier protein] => CO2 + ACP + 3-oxo-cis-myristol-7-eoyl-[acyl-carrier protein]  (cytosol)
   Genes: EGBHEG_11405 or EGBHEG_18895 or EGBHEG_25505 or EGBHEG_25510

37. 3-oxoacyl-[acyl-carrier-protein] reductase (n-C14:1), EC 1.1.1.100
   H+ + NADPH + 3-oxo-cis-myristol-7-eoyl-[acyl-carrier protein] <=> NADP + (R)-3-hydroxy-cis-myristol-7-eoyl-[acyl-carrier protein]  (cytosol)
   Genes: EGBHEG_12445 or EGBHEG_14800

38. 3-hydroxyacyl-[acyl-carrier-protein] dehydratase (n-C14:1), EC 4.2.1.59, 4.2.1.58, 4.2.1.60, 4.2.1.61
   (R)-3-hydroxy-cis-myristol-7-eoyl-[acyl-carrier protein] => H2O + trans-3-cis-7-myristoleoyl-[acyl-carrier protein]  (cytosol)
   Genes: EGBHEG_18905

39. 3-oxoacyl-[acyl-carrier-protein] synthase (n-C16:1), EC 2.3.1.179, 2.3.1.41
   H+ + Malonyl-acyl-carrierprotein- + Tetradecenoyl-ACP => CO2 + ACP + 3-oxo-cis-palm-9-eoyl-[acyl-carrier protein]  (cytosol)
   Genes: EGBHEG_11405 or EGBHEG_18895 or EGBHEG_25505 or EGBHEG_25510

40. 3-oxoacyl-[acyl-carrier-protein] reductase (n-C16:1), EC 1.1.1.100
   H+ + NADPH + 3-oxo-cis-palm-9-eoyl-[acyl-carrier protein] <=> NADP + (R)-3-hydroxy-cis-palm-9-eoyl-[acyl-carrier protein]  (cytosol)
   Genes: EGBHEG_12445 or EGBHEG_14800

41. 3-hydroxyacyl-[acyl-carrier-protein] dehydratase (n-C16:1), EC 4.2.1.59, 4.2.1.58, 4.2.1.60, 4.2.1.61
   (R)-3-hydroxy-cis-palm-9-eoyl-[acyl-carrier protein] => H2O + trans-3-cis-9-palmitoleoyl-[acyl-carrier protein]  (cytosol)
   Genes: EGBHEG_18905

42. 3-oxoacyl-[acyl-carrier-protein] synthase (n-C18:0), EC 2.3.1.179, 2.3.1.41
   H+ + Malonyl-acyl-carrierprotein- + Palmitoyl-ACP => CO2 + ACP + 3-Oxooctadecanoyl-[acyl-carrier protein]  (cytosol)
   Genes: EGBHEG_11405 or EGBHEG_18895 or EGBHEG_25505 or EGBHEG_25510

43. 3-oxoacyl-[acyl-carrier-protein] reductase (n-C18:0), EC 1.1.1.100
   H+ + NADPH + 3-Oxooctadecanoyl-[acyl-carrier protein] <=> NADP + R-3-Hydroxyoctadecanoyl-acyl-carrierprotein-  (cytosol)
   Genes: EGBHEG_12445 or EGBHEG_14800

44. 3-hydroxyacyl-[acyl-carrier-protein] dehydratase (n-C18:0), EC 4.2.1.59, 4.2.1.58, 4.2.1.60, 4.2.1.61
   R-3-Hydroxyoctadecanoyl-acyl-carrierprotein- => H2O + trans-octadec-2-enoyl-[acyl-carrier protein]  (cytosol)
   Genes: EGBHEG_18905

45. 3-oxoacyl-[acyl-carrier-protein] synthase (n-C18:1), EC 2.3.1.179, 2.3.1.41
   H+ + Malonyl-acyl-carrierprotein- + Hexadecenoyl-ACP => CO2 + ACP + 3-oxo-cis-vacc-11-enoyl-[acyl-carrier protein]  (cytosol)
   Genes: EGBHEG_11405 or EGBHEG_18895 or EGBHEG_25505 or EGBHEG_25510

46. 3-oxoacyl-[acyl-carrier-protein] reductase (n-C18:1), EC 1.1.1.100
   H+ + NADPH + 3-oxo-cis-vacc-11-enoyl-[acyl-carrier protein] <=> NADP + (R)-3-hydroxy-cis-vacc-11-enoyl-[acyl-carrier protein]  (cytosol)
   Genes: EGBHEG_12445 or EGBHEG_14800

47. 3-hydroxyacyl-[acyl-carrier-protein] dehydratase (n-C18:1), EC 4.2.1.59, 4.2.1.58, 4.2.1.60, 4.2.1.61
   (R)-3-hydroxy-cis-vacc-11-enoyl-[acyl-carrier protein] => H2O + trans-3-cis-11-vacceoyl-[acyl-carrier protein]  (cytosol)
   Genes: EGBHEG_18905

48. fatty-acyl-ACP hydrolase, EC 3.1.2.14
   H2O + Decanoyl-ACP => H+ + ACP + Decanoate  (cytosol)

49. fatty-acid--CoA ligase (decanoate), peroxisomal, EC 6.2.1.3
   ATP + CoA + Decanoate => PPi + H+ + AMP + Decanoyl-CoA  (cytosol)
   Genes: EGBHEG_01720

50. fatty-acyl-ACP hydrolase, EC 3.1.2.14
   H2O + Myristoyl-ACP => H+ + ACP + Myristic acid  (cytosol)

51. acyl-coenzyme A ligase, EC 6.2.1.3
   ATP + CoA + Myristic acid => PPi + H+ + AMP + Myristoyl-CoA  (cytosol)
   Genes: EGBHEG_01720

52. fatty-acyl-ACP hydrolase, EC 3.1.2.14
   H2O + Octanoyl-ACP => H+ + ACP + octanoate  (cytosol)

53. octanoyl-CoA ligase, EC 6.2.1.3
   ATP + CoA + octanoate => PPi + H+ + AMP + Octanoyl-CoA  (cytosol)
   Genes: EGBHEG_01720

54. fatty-acid-CoA ligase (decanoate transport via vectoral Co-A coupling), EC 6.2.1.3
   ATP [cytosol] + CoA [cytosol] + H+ [extracellular space] + Decanoate [extracellular space] => PPi [cytosol] + 2 H+ [cytosol] + AMP [cytosol] + Decanoyl-CoA [cytosol]
   Genes: EGBHEG_01720

55. fatty-acid-CoA ligase (dodecanoate transport via vectoral Co-A coupling), EC 6.2.1.3
   ATP [cytosol] + CoA [cytosol] + H+ [extracellular space] + ddca [extracellular space] => PPi [cytosol] + 2 H+ [cytosol] + AMP [cytosol] + Lauroyl-CoA [cytosol]
   Genes: EGBHEG_01720

56. fatty-acid-CoA ligase (tetradecanoate transport via vectoral Co-A coupling), EC 6.2.1.3
   ATP [cytosol] + CoA [cytosol] + H+ [extracellular space] + Myristic acid [extracellular space] => PPi [cytosol] + 2 H+ [cytosol] + AMP [cytosol] + Myristoyl-CoA [cytosol]
   Genes: EGBHEG_01720

57. fatty-acid-CoA ligase (tetradecenoate transport via vectoral Co-A coupling), EC 6.2.1.3
   ATP [cytosol] + CoA [cytosol] + H+ [extracellular space] + tetradecenoate [extracellular space] => PPi [cytosol] + H+ [cytosol] + AMP [cytosol] + Tetradecenoyl-CoA [cytosol]
   Genes: EGBHEG_01720

58. fatty-acid-CoA ligase (hexadecanoate transport via vectoral Co-A coupling), EC 6.2.1.3
   ATP [cytosol] + CoA [cytosol] + H+ [extracellular space] + Palmitate [extracellular space] => PPi [cytosol] + 2 H+ [cytosol] + AMP [cytosol] + Palmitoyl-CoA [cytosol]
   Genes: EGBHEG_01720

59. fatty-acid-CoA ligase (hexadecenoate transport via vectoral Co-A coupling), EC 6.2.1.3
   ATP [cytosol] + CoA [cytosol] + H+ [extracellular space] + hexadecenoate [extracellular space] => PPi [cytosol] + H+ [cytosol] + AMP [cytosol] + Hexadecenoyl-CoA [cytosol]
   Genes: EGBHEG_01720

60. fatty-acid-CoA ligase (octadecanoate transport via vectoral Co-A coupling), EC 6.2.1.3
   ATP [cytosol] + CoA [cytosol] + H+ [extracellular space] + ocdca [extracellular space] => PPi [cytosol] + 2 H+ [cytosol] + AMP [cytosol] + strcoa [cytosol]
   Genes: EGBHEG_01720

61. fatty-acid-CoA ligase (octadecenoate transport via vectoral Co-A coupling), EC 6.2.1.3
   ATP [cytosol] + CoA [cytosol] + H+ [extracellular space] + octadecenoate [extracellular space] => PPi [cytosol] + H+ [cytosol] + AMP [cytosol] + Octadecenoyl-CoA [cytosol]
   Genes: EGBHEG_01720

62. fatty-acid-CoA ligase (hexanoate transport via vectoral Co-A coupling), EC 6.2.1.3
   ATP [cytosol] + CoA [cytosol] + H+ [extracellular space] + Hexanoate [extracellular space] => PPi [cytosol] + 2 H+ [cytosol] + AMP [cytosol] + Hexanoyl-CoA [cytosol]
   Genes: EGBHEG_01720

63. fatty-acid-CoA ligase (octanoate transport via vectoral Co-A coupling), EC 6.2.1.3
   ATP [cytosol] + CoA [cytosol] + H+ [extracellular space] + octanoate [extracellular space] => PPi [cytosol] + 2 H+ [cytosol] + AMP [cytosol] + Octanoyl-CoA [cytosol]
   Genes: EGBHEG_01720

64. fatty-acid--CoA ligase (octadecynoate), EC 6.2.1.3
   ATP + CoA + octadecynoate => PPi + AMP + Octadecynoyl-CoA  (cytosol)
   Genes: EGBHEG_01720

65. fatty-acyl-ACP hydrolase, EC 3.1.2.14
   H2O + Octadecanoyl-ACP => H+ + ACP + ocdca  (cytosol)

66. acyl-coenzyme A ligase, EC 6.2.1.3
   ATP + CoA + ocdca => PPi + H+ + AMP + strcoa  (cytosol)
   Genes: EGBHEG_01720

67. fatty-acid--CoA ligase (Iso-C16:1), EC 6.2.1.3
   ATP + CoA + Fatty acid (Iso-C16:1) <=> PPi + H+ + AMP + Iso-C16:1 CoA  (cytosol)
   Genes: EGBHEG_01720

68. fatty-acid--CoA ligase (anteiso-C17:1), EC 6.2.1.3
   ATP + CoA + Fatty acid (Anteiso-C17:1) <=> PPi + H+ + AMP + Anteiso-C17:1 CoA  (cytosol)
   Genes: EGBHEG_01720

69. fatty-acid--CoA ligase (Iso-C17:1), EC 6.2.1.3
   ATP + CoA + Fatty acid (Iso-C17:1) <=> PPi + H+ + AMP + Iso-C17:1 CoA  (cytosol)
   Genes: EGBHEG_01720

70. fatty-acid--CoA ligase (Iso-C14:0), EC 6.2.1.3
   ATP + CoA + fa1 => PPi + AMP + Iso-C14:0 CoA  (cytosol)
   Genes: EGBHEG_01720

71. fatty-acid--CoA ligase (anteiso-C15:0), EC 6.2.1.3
   ATP + CoA + fa4 => PPi + AMP + Anteiso-C15:0 CoA  (cytosol)
   Genes: EGBHEG_01720

72. fatty-acid--CoA ligase (Iso-C15:0), EC 6.2.1.3
   ATP + CoA + fa3 => PPi + AMP + Iso-C15:0 CoA  (cytosol)
   Genes: EGBHEG_01720

73. fatty-acid--CoA ligase (Iso-C16:0), EC 6.2.1.3
   ATP + CoA + fa6 => PPi + AMP + Iso-C16:0 CoA  (cytosol)
   Genes: EGBHEG_01720

74. fatty-acid--CoA ligase (Iso-C17:0), EC 6.2.1.3
   ATP + CoA + fa11 => PPi + AMP + Iso-C17:0 CoA  (cytosol)
   Genes: EGBHEG_01720

75. acyl coa transferase (c18:1(c9)), EC 6.2.1.3
   ATP + CoA + Oleate => PPi + H+ + AMP + cis-octadec-9-enoyl-coa  (cytosol)
   Genes: EGBHEG_01720

76. b-ketoacyl synthetase (Iso-C14:0), EC 2.3.1.179, 2.3.1.41
   12 H+ + 8 NADPH + 4 Malonyl-acyl-carrierprotein- + Iso-C6:0 ACP => 4 H2O + 4 CO2 + 8 NADP + 4 ACP + Iso-C14:0 ACP  (cytosol)
   Genes: EGBHEG_11405 or EGBHEG_18895 or EGBHEG_25505 or EGBHEG_25510

77. b-ketoacyl synthetase (Iso-C15:0), EC 2.3.1.179, 2.3.1.41
   12 H+ + 8 NADPH + 4 Malonyl-acyl-carrierprotein- + Iso-C7:0 ACP => 4 H2O + 4 CO2 + 8 NADP + 4 ACP + iso-C15:0 ACP  (cytosol)
   Genes: EGBHEG_11405 or EGBHEG_18895 or EGBHEG_25505 or EGBHEG_25510

78. b-ketoacyl synthetase (C15:0), EC 2.3.1.179, 2.3.1.41
   15 H+ + 10 NADPH + 5 Malonyl-acyl-carrierprotein- + Fatty Acid (n-C5:0 ACP) => 5 H2O + 5 CO2 + 10 NADP + 5 ACP + pentadecanoyl-ACP (n-C15:0ACP)  (cytosol)
   Genes: EGBHEG_11405 or EGBHEG_18895 or EGBHEG_25505 or EGBHEG_25510

79. b-ketoacyl synthetase (Iso-C16:0), EC 2.3.1.179, 2.3.1.41
   15 H+ + 10 NADPH + 5 Malonyl-acyl-carrierprotein- + Iso-C6:0 ACP => 5 H2O + 5 CO2 + 10 NADP + 5 ACP + Iso-C16:0 ACP  (cytosol)
   Genes: EGBHEG_11405 or EGBHEG_18895 or EGBHEG_25505 or EGBHEG_25510

80. b-ketoacyl synthetase (C17:0), EC 2.3.1.179, 2.3.1.41
   18 H+ + 12 NADPH + 6 Malonyl-acyl-carrierprotein- + Fatty Acid (n-C5:0 ACP) => 6 H2O + 6 CO2 + 12 NADP + 6 ACP + heptadecanoyl-ACP (n-C17:0ACP)  (cytosol)
   Genes: EGBHEG_11405 or EGBHEG_18895 or EGBHEG_25505 or EGBHEG_25510

81. RXN-9548, EC 3.1.2.14
   H2O + Stearoyl-[acyl-carrier protein] => H+ + ACP + ocdca  (cytosol)

Subsystem: stearate biosynthesis IV